A KEGG organism pathway
Organism: Rickettsia rickettsii Arizona (Prokaryotes > Bacteria > Alphaproteobacteria > Rickettsia)
Projected from a reference pathway through KEGG orthologs, so not all of it need apply to this organism.

Reaction sequence 1:
(1) Pyruvate + Thiamin diphosphate => 2-(alpha-Hydroxyethyl)thiamine diphosphate. Pyruvate + Thiamin diphosphate <=> 2-(alpha-Hydroxyethyl)thiamine diphosphate + CO2 (R00014, EC 1.2.4.1). Catalysed by pyruvate dehydrogenase E1 component subunit alpha: RPO_01965; pyruvate dehydrogenase E1 component subunit beta: RPO_01970.
(2) 2-(alpha-Hydroxyethyl)thiamine diphosphate + Enzyme N6-(lipoyl)lysine <=> [Dihydrolipoyllysine-residue acetyltransferase] S-acetyldihydrolipoyllysine + Thiamin diphosphate (R03270, EC 1.2.4.1). Catalysed by pyruvate dehydrogenase E1 component subunit alpha: RPO_01965; pyruvate dehydrogenase E1 component subunit beta: RPO_01970.
(3) [Dihydrolipoyllysine-residue acetyltransferase] S-acetyldihydrolipoyllysine => Acetyl-CoA + Enzyme N6-(dihydrolipoyl)lysine. Acetyl-CoA + Enzyme N6-(dihydrolipoyl)lysine <=> CoA + [Dihydrolipoyllysine-residue acetyltransferase] S-acetyldihydrolipoyllysine (R02569, EC 2.3.1.12). Catalysed by pyruvate dehydrogenase E2 component (dihydrolipoyllysine-residue acetyltransferase): RPO_03910.
  Alternative to steps 1-3: Pyruvate => Acetyl-CoA. Pyruvate + CoA + NAD+ <=> Acetyl-CoA + CO2 + NADH + H+ (R00209, EC 1.2.1.104). Catalysed by pyruvate dehydrogenase E1 component subunit alpha: RPO_01965; pyruvate dehydrogenase E1 component subunit beta: RPO_01970; dihydrolipoyl dehydrogenase: RPO_04325, RPO_06830; pyruvate dehydrogenase E2 component (dihydrolipoyllysine-residue acetyltransferase): RPO_03910.
(4) Enzyme N6-(dihydrolipoyl)lysine <=> Enzyme N6-(lipoyl)lysine. Enzyme N6-(dihydrolipoyl)lysine + NAD+ <=> Enzyme N6-(lipoyl)lysine + NADH + H+ (R07618, EC 1.8.1.4). Catalysed by dihydrolipoyl dehydrogenase: RPO_04325, RPO_06830.

Reaction sequence 2:
(1) Octanoyl-[acp] => [Lipoyl-carrier protein E2]-N6-octanoyl-L-lysine. Octanoyl-[acp] + Lipoyl-carrier protein E2 <=> [Lipoyl-carrier protein E2]-N6-octanoyl-L-lysine + Acyl-carrier protein (R12427, EC 2.3.1.181). Catalysed by lipoyl(octanoyl) transferase: RPO_07500.
(2) [Lipoyl-carrier protein E2]-N6-octanoyl-L-lysine => Enzyme N6-(dihydrolipoyl)lysine. [Lipoyl-carrier protein E2]-N6-octanoyl-L-lysine + [Fe-S] cluster scaffold protein carrying a [4Fe-4S]2+ cluster + 2 S-Adenosyl-L-methionine + 2 Reduced [2Fe-2S] ferredoxin + 8 H+ <=> Enzyme N6-(dihydrolipoyl)lysine + [Fe-S] cluster scaffold protein + 2 Hydrogen sulfide + 4 Fe2+ + 2 L-Methionine + 2 5'-Deoxyadenosine + 2 Oxidized [2Fe-2S] ferredoxin (R12423, EC 2.8.1.8). Catalysed by lipoyl synthase: RPO_06360.
(3) From the substrate of step 1: Octanoyl-[acp] => [Glycine cleavage system H]-N6-octanoyl-L-lysine. Octanoyl-[acp] + Glycine cleavage system H <=> [Glycine cleavage system H]-N6-octanoyl-L-lysine + Acyl-carrier protein (R12428, EC 2.3.1.181). Catalysed by lipoyl(octanoyl) transferase: RPO_07500.
(4) [Glycine cleavage system H]-N6-octanoyl-L-lysine => Dihydrolipoylprotein. [Glycine cleavage system H]-N6-octanoyl-L-lysine + [Fe-S] cluster scaffold protein carrying a [4Fe-4S]2+ cluster + 2 S-Adenosyl-L-methionine + 2 Reduced [2Fe-2S] ferredoxin + 8 H+ <=> Dihydrolipoylprotein + [Fe-S] cluster scaffold protein + 2 Hydrogen sulfide + 4 Fe2+ + 2 L-Methionine + 2 5'-Deoxyadenosine + 2 Oxidized [2Fe-2S] ferredoxin (R12424, EC 2.8.1.8). Catalysed by lipoyl synthase: RPO_06360.

Further reactions:
  Dihydrolipoylprotein <=> Lipoylprotein. Dihydrolipoylprotein + NAD+ <=> Lipoylprotein + NADH + H+ (R03815, EC 1.8.1.4). Catalysed by dihydrolipoyl dehydrogenase: RPO_04325, RPO_06830.
  2-Oxoglutarate + Thiamin diphosphate => 3-Carboxy-1-hydroxypropyl-ThPP. 2-Oxoglutarate + Thiamin diphosphate <=> 3-Carboxy-1-hydroxypropyl-ThPP + CO2 (R00621, EC 1.2.4.2). Catalysed by 2-oxoglutarate dehydrogenase E1 component: sucA (RPO_01300).
  3-Carboxy-1-hydroxypropyl-ThPP + Enzyme N6-(lipoyl)lysine <=> [Dihydrolipoyllysine-residue succinyltransferase] S-succinyldihydrolipoyllysine + Thiamin diphosphate (R03316, EC 1.2.4.2). Catalysed by 2-oxoglutarate dehydrogenase E1 component: sucA.
  [Dihydrolipoyllysine-residue succinyltransferase] S-glutaryldihydrolipoyllysine => Enzyme N6-(dihydrolipoyl)lysine + Glutaryl-CoA. Glutaryl-CoA + Enzyme N6-(dihydrolipoyl)lysine <=> CoA + [Dihydrolipoyllysine-residue succinyltransferase] S-glutaryldihydrolipoyllysine (R02571, EC 2.3.1.61). Catalysed by 2-oxoglutarate dehydrogenase E2 component (dihydrolipoamide succinyltransferase): RPO_01290.
  [Dihydrolipoyllysine-residue succinyltransferase] S-succinyldihydrolipoyllysine => Succinyl-CoA + Enzyme N6-(dihydrolipoyl)lysine. Succinyl-CoA + Enzyme N6-(dihydrolipoyl)lysine <=> CoA + [Dihydrolipoyllysine-residue succinyltransferase] S-succinyldihydrolipoyllysine (R02570, EC 2.3.1.61). Catalysed by 2-oxoglutarate dehydrogenase E2 component (dihydrolipoamide succinyltransferase): RPO_01290.

This pathway is Lipoic acid metabolism - Rickettsia rickettsii Arizona.
KEGG pathway rra00785
Class: Metabolism > Metabolism of cofactors and vitamins

Modules complete in this genome:
  Pyruvate oxidation, pyruvate => acetyl-CoA (M00307)
  Lipoic acid biosynthesis, plants and bacteria, octanoyl-ACP => dihydrolipoyl-E2/H (M00881)
